Transport, Outer Membrane in an organism or community that the file does not name
Subsystem of Bacteroides_carvme_gapfilled_arul (Aruldoss-Immanuel/Community_model), a genome-scale metabolic model of an organism or community that the file does not name. It holds 54 reactions and 16 genes.
The model file names no subsystems; reactions are grouped by the subsystem or pathway that their identifiers have in BiGG, VMH, KEGG or MetaCyc, so a group may be only a fragment of its pathway.

1. 2-oxobutanoate transport via diffusion (extracellular to periplasm) (2OBUTtex)
   2-Oxobutanoate [extracellular space] <-> 2-Oxobutanoate [periplasm]
   Genes: QMW85546_1 or QMW88199_1
   MetaNetX MNXR94814

2. 3-methylbutanoic acid transport via diffusion (extracellular to periplasm) (3MBtex)
   3-Methylbutanoic acid [extracellular space] <-> 3-Methylbutanoic acid [periplasm]
   Genes: QMW85546_1 or QMW88199_1
   MetaNetX MNXR94918

3. 4-hydroxybenzaldehyde transport via diffusion (extracellular to periplasm) (4HBALDtex)
   4-Hydroxybenzaldehyde [extracellular space] <-> 4-Hydroxybenzaldehyde [periplasm]
   Genes: QMW85546_1 or QMW88199_1
   MetaNetX MNXR95006

4. 4-Hydroxybenzoate transport (extracellular) (4HBZtex)
   4-Hydroxybenzoate [extracellular space] <-> 4-Hydroxybenzoate [periplasm]
   Genes: QMW85546_1 or QMW88199_1
   MetaNetX MNXR95013

5. Arsenate transporter (extracellular to periplasm) (ASO4tex)
   Arsenate [extracellular space] <-> Arsenate [periplasm]
   Genes: QMW85546_1 or QMW88199_1
   MetaNetX MNXR96076

6. Butanol transport via diffusion (extracellular to periplasm) (BTOHtex)
   Butanol [extracellular space] <-> Butanol [periplasm]
   Genes: QMW85546_1 or QMW88199_1
   MetaNetX MNXR96338

7. Benzyl alcohol transport via diffusion (extraorganism to periplasm) (BZALCtex)
   Benzyl alcohol [periplasm] <-> Benzyl alcohol [extracellular space]
   Genes: QMW85546_1 or QMW88199_1
   MetaNetX MNXR96361

8. Benzoate transport via diffusion (extracellular to periplasm) (BZtex)
   Benzoate [extracellular space] <-> Benzoate [periplasm]
   Genes: QMW85546_1 or QMW88199_1
   Rhea 32811, 32812; MetaNetX MNXR96370

9. Chloramphenicol transport via TolC system (CMtpp)
   Chloramphenicol [periplasm] + H+ [periplasm] -> Chloramphenicol [extracellular space] + H+ [cytosol]
   Genes: (QMW86202_1 and QMW86203_1 and QMW89081_1) or (QMW87361_1 and QMW87362_1 and QMW87363_1) or (QMW87361_1 and QMW87362_1 and QMW88216_1)
   MetaNetX MNXR96809

10. Coprogen transport via ton system (extracellular) (CPGNtonex)
   Coprogen [extracellular space] + H+ [periplasm] -> Coprogen [periplasm] + H+ [cytosol]
   Genes: QMW85108_1 or (QMW85108_1 and QMW87344_1)
   MetaNetX MNXR96875

11. Cromate transport via diffusion (extracellular to periplasm) (CRO4tex)
   Chromate [extracellular space] <-> Chromate [periplasm]
   Genes: QMW85546_1 or QMW88199_1
   Rhea 32819, 32820; MetaNetX MNXR96914

12. Cupper transport via ton system  extracellular (CU2tonex)
   Copper [extracellular space] + H+ [periplasm] -> Copper [periplasm] + H+ [cytosol]
   Genes: QMW85108_1

13. Doxorubicin transport via TolC system (DOXRBCNtpp)
   Doxorubicin [periplasm] + H+ [periplasm] -> Doxorubicin [extracellular space] + H+ [cytosol]
   Genes: QMW87361_1 and QMW87362_1 and QMW88216_1
   MetaNetX MNXR97761

14. Ferric-dicitrate transport via ton system (extracellular) (FE3DCITtonex)
   Fe(III)dicitrate [extracellular space] + H+ [periplasm] -> Fe(III)dicitrate [periplasm] + H+ [cytosol]
   Genes: QMW85108_1 or (QMW85108_1 and QMW87344_1 and QMW88760_1)
   MetaNetX MNXR99509

15. Fe(III)hydroxamine transport via ton system (extracellular) (FE3HOXtonex)
   Fe(III)hydroxamate [extracellular space] + H+ [periplasm] -> Fe(III)hydroxamate [periplasm] + H+ [cytosol]
   Genes: QMW85108_1 or (QMW85108_1 and QMW87344_1) or (QMW85108_1 and QMW89096_1) or (QMW85108_1 and QMW87344_1 and QMW89096_1)
   MetaNetX MNXR99521

16. Fe-enterobactin transport via ton system (extracellular) (FEENTERtonex)
   Fe-enterobactin [extracellular space] + H+ [periplasm] -> Fe-enterobactin [periplasm] + H+ [cytosol]
   Genes: (QMW84814_1 and QMW85108_1) or (QMW85108_1 and QMW86800_1) or (QMW85108_1 and QMW87344_1) or (QMW84814_1 and QMW85108_1 and QMW87344_1) or (QMW85108_1 and QMW86800_1 and QMW87344_1)
   MetaNetX MNXR99549

17. Ferroxamine transport via ton system (extracellular) (FEOXAMtonex)
   Generic ferrioxamine-Fe-III [extracellular space] + H+ [periplasm] -> Generic ferrioxamine-Fe-III [periplasm] + H+ [cytosol]
   Genes: QMW85108_1 or (QMW85108_1 and QMW87344_1) or (QMW85108_1 and QMW89096_1) or (QMW85108_1 and QMW87344_1 and QMW89096_1)
   MetaNetX MNXR143102

18. Fusidic acid transport via TolC system (FUSAtpp)
   Fusidic acid [periplasm] + H+ [periplasm] -> Fusidic acid [extracellular space] + H+ [cytosol]
   Genes: QMW87361_1 and QMW87362_1 and QMW88216_1
   MetaNetX MNXR99718

19. Guanine transport via diffusion (extracellular to periplasm) (GUAtex)
   Guanine [extracellular space] <-> Guanine [periplasm]
   Genes: QMW85546_1 or QMW88199_1
   MetaNetX MNXR100465

20. Isobutyrate transport via diffusion (extracellular to periplasm) (IBTtex)
   Isobutyrate [extracellular space] <-> Isobutyrate [periplasm]
   Genes: QMW85546_1 or QMW88199_1
   MetaNetX MNXR100778

21. L-cysteate transport via ABC system  (extracellular to periplasm) (LCYSTtex)
   L-Cysteate [extracellular space] <-> L-Cysteate [periplasm]
   Genes: QMW85546_1 or QMW88199_1
   MetaNetX MNXR101035

22. Nitrogen exchange, diffusion (extra-organism to periplasm) (N2tex)
   Nitrogen [extracellular space] <-> Nitrogen [periplasm]
   Genes: QMW85546_1 or QMW88199_1
   MetaNetX MNXR101799

23. Oxalate:Formate antiporter (extracellular to periplasm) (OXFOtex)
   Oxalate [extracellular space] <-> Oxalate [periplasm]
   Genes: QMW85546_1 or QMW88199_1
   MetaNetX MNXR102238

24. Heme ton dependend transport system  extracellular to periplasm (PHEMEtonex)
   H+ [periplasm] + Protoheme [extracellular space] -> H+ [cytosol] + Protoheme [periplasm]
   Genes: QMW85108_1 and QMW89096_1

25. Propanol transport via diffusion (extracellular to periplasm) (PPOHtex)
   1-Propanol [extracellular space] <-> 1-Propanol [periplasm]
   Genes: QMW85546_1 or QMW88199_1
   MetaNetX MNXR103125

26. Pentanoate transport via diffusion (extracellular to periplasm) (PTAtex)
   Pentanoate [extracellular space] <-> Pentanoate [periplasm]
   Genes: QMW85546_1 or QMW88199_1
   MetaNetX MNXR103320

27. Salmochelin S4 Fe III transport via ton system extracellular (SALCHS4FEtonex)
   H+ [periplasm] + Salmochelin-S4-Fe-III [extracellular space] -> H+ [cytosol] + Salmochelin-S4-Fe-III [periplasm]
   Genes: (QMW85108_1 and QMW86800_1) or (QMW85108_1 and QMW87344_1) or (QMW85108_1 and QMW87542_1) or (QMW85108_1 and QMW86800_1 and QMW87344_1) or (QMW85108_1 and QMW87344_1 and QMW87542_1)
   MetaNetX MNXR104258

28. Toluene  outer membrane porin transport (TOLtex)
   Toluene [extracellular space] <-> Toluene [periplasm]
   Genes: QMW85546_1 or QMW88199_1
   MetaNetX MNXR104917

29. Tetracycline transport via TolC system (TTRCYCtpp)
   H+ [periplasm] + Tetracycline [periplasm] -> H+ [cytosol] + Tetracycline [extracellular space]
   Genes: (QMW86202_1 and QMW86203_1 and QMW89081_1) or (QMW87361_1 and QMW87362_1 and QMW87363_1) or (QMW87361_1 and QMW87362_1 and QMW88216_1)
   MetaNetX MNXR104977

30. Novobiocin transport via diffusion (extracellular to periplasm) (NOVBCNtex)
   Novobiocin [extracellular space] <-> Novobiocin [periplasm]
   Genes: none (spontaneous)
   Rhea 35175, 35176; MetaNetX MNXR102008

31. Novobiocin transport via TolC system (NOVBCNtpp)
   H+ [periplasm] + Novobiocin [periplasm] -> H+ [cytosol] + Novobiocin [extracellular space]
   Genes: QMW87361_1 and QMW87362_1 and QMW88216_1
   MetaNetX MNXR102009

Boundary reactions, extracellular space, leaves the system: 1,4-alpha-D-glucan; 2 4 6 Trinitrotoluene.

Boundary reactions, extracellular space, both ways: 3,4-Dihydroxybenzoate; 4-aminobenzoyl-glutamate; 4 Oxopentanoate; 5-Aminopentanoate; Adenosine; Ampicillin; L-Carnosine; Deoxyadenosine; Deoxycytidine; Deoxyuridine; M-Xylene; Diphosphate; P-methyltoluene; Uridine.

Boundary reactions, periplasm, both ways: Flavin adenine dinucleotide oxidized; FMN C17H19N4O9P; 3 Hydroxy 4Z decenic acid; 3 Hydroxytetradecanoic acid; 3 hydroxy cis myristol 7 en; 3 Hydroxyhexadecanoic acid.

Boundary reactions, periplasm, leaves the system: Protoheme.

Genes: QMW85546_1, QMW88199_1, QMW86202_1, QMW86203_1, QMW89081_1, QMW87361_1, QMW87362_1, QMW87363_1, QMW88216_1, QMW85108_1, QMW87344_1, QMW88760_1, QMW89096_1, QMW84814_1, QMW86800_1, QMW87542_1